One subsystem of SRR9206067.asm1 (Gibbons-Lab/2021_microbiome_course_data), a genome-scale metabolic model of an organism or community that the file does not name: 15 reactions and 19 genes.
The model file names no subsystems; reactions are grouped by the subsystem or pathway that their identifiers have in BiGG, VMH, KEGG or MetaCyc, so a group may be only a fragment of its pathway.

reaction | equation | compartment | EC | gene rule | PMID
Glucose 6-phosphate dehydrogenase | D-Glucose 6-phosphate + Nicotinamide adenine dinucleotide phosphate <-> 6-phospho-D-glucono-1,5-lactone + H+ + Nicotinamide adenine dinucleotide phosphate - reduced | cytosol | 1.1.1.363, 1.1.1.49 | k141_34_50 | -
6-phosphogluconolactonase | 6-phospho-D-glucono-1,5-lactone + H2O -> 6-Phospho-D-gluconate + H+ | cytosol | 3.1.1.31 | k141_17_119 or k141_23_96 or k141_34_50 or k141_34_51 | -
6-phosphogluconate dehydratase | 6-Phospho-D-gluconate -> 2-Dehydro-3-deoxy-D-gluconate 6-phosphate + H2O | cytosol | 4.2.1.12 | k141_54_297 | -
2-dehydro-3-deoxy-phosphogluconate aldolase | 2-Dehydro-3-deoxy-D-gluconate 6-phosphate -> Glyceraldehyde 3-phosphate + Pyruvate | cytosol | 4.1.2.14, 4.1.2.55 | k141_15_32 | -
Transaldolase | Glyceraldehyde 3-phosphate + Sedoheptulose 7-phosphate <-> D-Erythrose 4-phosphate + D-Fructose 6-phosphate | cytosol | 2.2.1.2 | k141_41_320 | -
Sedoheptulose 1,7-bisphosphate D-glyceraldehyde-3-phosphate-lyase | Sedoheptulose 1,7-bisphosphate <-> Dihydroxyacetone phosphate + D-Erythrose 4-phosphate | cytosol | 4.1.2.13 | k141_41_376 | -
Transketolase | D-Erythrose 4-phosphate + D-Xylulose 5-phosphate <-> D-Fructose 6-phosphate + Glyceraldehyde 3-phosphate | cytosol | 2.2.1.1 | k141_18_89 or k141_54_202 or k141_54_203 or (k141_54_202 and k141_54_203) | -
Transketolase | Alpha-D-Ribose 5-phosphate + D-Xylulose 5-phosphate <-> Glyceraldehyde 3-phosphate + Sedoheptulose 7-phosphate | cytosol | 2.2.1.1 | k141_18_89 or k141_54_203 or (k141_54_202 and k141_54_203) | -
Phosphofructokinase (s7p) | ATP + Sedoheptulose 7-phosphate -> ADP + H+ + Sedoheptulose 1,7-bisphosphate | cytosol | 2.7.1.11 | k141_10_19 or k141_54_283 | -
Sedoheptulose-bisphosphatase | H2O + Sedoheptulose 1,7-bisphosphate -> Phosphate + Sedoheptulose 7-phosphate | cytosol | 3.1.3.11, 3.1.3.37 | k141_34_14 | -
Phosphogluconate dehydrogenase | 6-Phospho-D-gluconate + Nicotinamide adenine dinucleotide phosphate -> CO2 + Nicotinamide adenine dinucleotide phosphate - reduced + D-Ribulose 5-phosphate | cytosol | 1.1.1.351, 1.1.1.44 | k141_34_49 | -
Ribulose 5-phosphate 3-epimerase | D-Ribulose 5-phosphate <-> D-Xylulose 5-phosphate | cytosol | 5.1.3.1 | k141_54_411 | -
Ribose-5-phosphate isomerase | Alpha-D-Ribose 5-phosphate <-> D-Ribulose 5-phosphate | cytosol | 5.3.1.6 | k141_18_88 or k141_54_219 | -
Glucose 6 phosphate isomerase | D-Glucose 6-phosphate <-> Beta D glucose 6 phosphate | cytosol | 5.1.3.15, 5.3.1.9 | k141_54_344 | -
Beta-D-Glucose-6-phosphate NADP+ 1-oxoreductase | Beta D glucose 6 phosphate + Nicotinamide adenine dinucleotide phosphate -> 6-phospho-D-glucono-1,5-lactone + H+ + Nicotinamide adenine dinucleotide phosphate - reduced | cytosol | 1.1.1.363, 1.1.1.49 | k141_34_50 | -

Genes: k141_15_32, k141_54_297, k141_41_376, k141_34_50, k141_54_344, k141_34_49, k141_10_19, k141_54_283, k141_17_119, k141_23_96, k141_34_51, k141_54_411, k141_18_88, k141_54_219, k141_34_14, k141_41_320, k141_18_89, k141_54_203, k141_54_202

Subsystem: Pentose phosphate pathway